A KEGG organism pathway
Organism: Pseudomonas cimarronensis MAC6 (Prokaryotes > Bacteria > other Gammaproteobacteria > Pseudomonadales)
The steps and any description are KEGG's general ones. This genome's genes are matched to them by orthology.
Only part of this genome's gene assignments is listed here.

Reactions
- Sulfate => Adenylyl sulfate. ATP + Sulfate <=> Diphosphate + Adenylyl sulfate (R00529, EC 2.7.7.4). Catalysed by sulfate adenylyltransferase subunit 2: cysD (ACOCLD_18640).

Name of this pathway: Sulfur cycle - Pseudomonas cimarronensis MAC6
KEGG pathway pcim01320
Class: Pathway map
